ecModel_batch (SysBioChalmers/EnzymeConstrained_humanModels): Glycosphingolipid biosynthesis-lacto and neolacto series
Organism: Homo sapiens
34 reactions and 13 genes.

reaction | equation | compartment | EC | gene rule | PMID
(No1) | LacCer pool [cytosol] + UDP-N-acetylglucosamine [cytosol] + 0.00029869 prot_Q9BYG0 [extracellular] -> lc3Cer [cytosol] + UDP [cytosol] | several | - | B3GNT5 | -
(arm) | lc3Cer + UDP-galactose -> pmet_HMR_0875 | cytosol | - | B4GALT1 or B4GALT2 or B4GALT4 or B4GALT3 | -
(No1) | 5.4616e-08 prot_P15291 [extracellular] + pmet_HMR_0875 [cytosol] -> paragloboside [cytosol] + UDP [cytosol] | several | - | B4GALT1 | -
(No1) | CMP-N-acetylneuraminate [cytosol] + paragloboside [cytosol] + 0.00047081 prot_Q9Y274 [extracellular] -> CMP [cytosol] + sialyl-3-paragloboside [cytosol] | several | - | ST3GAL6 | -
(arm) | paragloboside + UDP-N-acetylglucosamine -> pmet_HMR_0889 | cytosol | - | B3GNT2 or B4GAT1 or B3GNT3 | -
(No1) | 0.0015694 prot_Q9NY97 [extracellular] + pmet_HMR_0889 [cytosol] -> nLc5Cer [cytosol] + UDP [cytosol] | several | - | B3GNT2 | -
(arm) | nLc5Cer + UDP-galactose -> pmet_HMR_0890 | cytosol | - | B4GALT1 or B4GALT2 or B4GALT4 or B4GALT3 | -
(No1) | 5.4616e-08 prot_P15291 [extracellular] + pmet_HMR_0890 [cytosol] -> nLc6Cer [cytosol] + UDP [cytosol] | several | - | B4GALT1 | -
(arm) | nLc6Cer + UDP-N-acetylglucosamine -> pmet_HMR_0891 | cytosol | - | B3GNT2 or B4GAT1 or B3GNT3 | -
(No1) | 0.0015694 prot_Q9NY97 [extracellular] + pmet_HMR_0891 [cytosol] -> nLc7Cer [cytosol] + UDP [cytosol] | several | - | B3GNT2 | -
HMR_0892 | nLc7Cer + UDP-galactose -> nLc8Cer + UDP | cytosol | 2.4.1.- | - | -
(No1) | GDP-L-fucose [cytosol] + nLc8Cer [cytosol] + 3.4636e-05 prot_P51993 [extracellular] -> G00084 [cytosol] + GDP [cytosol] | several | - | FUT6 | -
(No1) | G00084 [cytosol] + GDP-L-fucose [cytosol] + 3.4636e-05 prot_P51993 [extracellular] -> G00085 [cytosol] + GDP [cytosol] | several | - | FUT6 | -
(No1) | G00085 [cytosol] + GDP-L-fucose [cytosol] + 3.4636e-05 prot_P51993 [extracellular] -> G00086 [cytosol] + GDP [cytosol] | several | - | FUT6 | -
(No2) | 0.00029869 prot_O43505 [extracellular] + pmet_HMR_0891 [cytosol] -> nLc7Cer [cytosol] + UDP [cytosol] | several | - | B4GAT1 | -
(No3) | 0.0015694 prot_Q9Y2A9 [extracellular] + pmet_HMR_0891 [cytosol] -> nLc7Cer [cytosol] + UDP [cytosol] | several | - | B3GNT3 | -
(arm) | GDP-L-fucose + nLc6Cer -> pmet_HMR_0898 | cytosol | - | FUT1 or FUT2 | -
(No1) | pmet_HMR_0898 [cytosol] + 2.6558e-08 prot_P19526 [extracellular] -> GDP [cytosol] + VI2Fuc-nLc6 [cytosol] | several | - | FUT1 | -
(No1) | GDP-L-fucose [cytosol] + VI2Fuc-nLc6 [cytosol] + 3.4636e-05 prot_P51993 [extracellular] -> G00081 [cytosol] + GDP [cytosol] | several | - | FUT6 | -
(No1) | G00081 [cytosol] + GDP-L-fucose [cytosol] + 3.4636e-05 prot_P51993 [extracellular] -> G00082 [cytosol] + GDP [cytosol] | several | - | FUT6 | -
(No2) | pmet_HMR_0898 [cytosol] + 0.039683 prot_Q10981 [extracellular] -> GDP [cytosol] + VI2Fuc-nLc6 [cytosol] | several | - | FUT2 | -
(No1) | nLc6Cer [cytosol] + UDP-N-acetylglucosamine [cytosol] + 0.003781 prot_Q8N0V5 [extracellular] -> G00077 [cytosol] + UDP [cytosol] | several | - | GCNT2 | -
(No1) | CMP-N-acetylneuraminate [cytosol] + nLc6Cer [cytosol] + 0.00047081 prot_Q9Y274 [extracellular] -> CMP [cytosol] + VI3NeuAc-nLc6Cer [cytosol] | several | - | ST3GAL6 | -
(No1) | GDP-L-fucose [cytosol] + nLc6Cer [cytosol] + 3.4636e-05 prot_P51993 [extracellular] -> GDP [cytosol] + III3Fuc-nLc6Cer [cytosol] | several | - | FUT6 | -
(No2) | 5.4616e-08 prot_O60909 [extracellular] + pmet_HMR_0890 [cytosol] -> nLc6Cer [cytosol] + UDP [cytosol] | several | - | B4GALT2 | -
(No3) | 7.716e-05 prot_O60513 [extracellular] + pmet_HMR_0890 [cytosol] -> nLc6Cer [cytosol] + UDP [cytosol] | several | - | B4GALT4 | -
(No4) | 5.4616e-08 prot_O60512 [extracellular] + pmet_HMR_0890 [cytosol] -> nLc6Cer [cytosol] + UDP [cytosol] | several | - | B4GALT3 | -
(No2) | pmet_HMR_0889 [cytosol] + 0.00029869 prot_O43505 [extracellular] -> nLc5Cer [cytosol] + UDP [cytosol] | several | - | B4GAT1 | -
(No3) | 0.0015694 prot_Q9Y2A9 [extracellular] + pmet_HMR_0889 [cytosol] -> nLc5Cer [cytosol] + UDP [cytosol] | several | - | B3GNT3 | -
(No2) | 5.4616e-08 prot_O60909 [extracellular] + pmet_HMR_0875 [cytosol] -> paragloboside [cytosol] + UDP [cytosol] | several | - | B4GALT2 | -
(No3) | 7.716e-05 prot_O60513 [extracellular] + pmet_HMR_0875 [cytosol] -> paragloboside [cytosol] + UDP [cytosol] | several | - | B4GALT4 | -
(No4) | 5.4616e-08 prot_O60512 [extracellular] + pmet_HMR_0875 [cytosol] -> paragloboside [cytosol] + UDP [cytosol] | several | - | B4GALT3 | -
(No1) | G00040 [cytosol] + GDP [cytosol] + 3.4636e-05 prot_P51993 [extracellular] -> GDP-L-fucose [cytosol] + type I B glycolipid [cytosol] | several | - | FUT6 | -
(reversible) (No1) | GDP-L-fucose [cytosol] + type I B glycolipid [cytosol] + 3.4636e-05 prot_P51993 [extracellular] -> G00040 [cytosol] + GDP [cytosol] | several | - | FUT6 | -

Genes: B3GNT5, FUT6, B4GALT1, B4GALT2, B4GALT4, B4GALT3, ST3GAL6, B3GNT2, B4GAT1, B3GNT3, FUT1, FUT2, GCNT2